One subsystem of Brevibacterium_linens_Metacyc (JunGeng/Microbiota-D3), a genome-scale metabolic model of Brevibacterium linens: 5 reactions and 3 genes.

1. guanosine phosphorylase, EC 2.4.2.15, 2.4.2.1
   guanosine + phosphate <-> guanine + alpha-D-ribose-1-phosphate  (system)
   Genes: WP_062862086.1

2. inosine phosphorylase, EC 2.4.2.1
   inosine + phosphate <-> hypoxanthine + alpha-D-ribose-1-phosphate  (system)
   Genes: WP_062862086.1
   Evidence: PMID 11337031

3. phosphodeoxyribomutase;alpha-D-ribose 1,5-phosphomutase, EC 5.4.2.7
   alpha-D-ribose-1-phosphate <-> ribose-5-phosphate  (system)
   Genes: WP_062862087.1

4. adenosine deaminase, EC 3.5.4.4
   adenosine + H+ + H2O -> ammonium + inosine  (system)
   Genes: WP_039209750.1

5. xanthosine phosphorylase;purine nucleoside phosphorylase, EC 2.4.2.1
   phosphate + xanthosine -> alpha-D-ribose-1-phosphate + xanthine  (system)
   Genes: WP_062862086.1
   Evidence: PMID 11337031, 12180982

Subsystem: purine ribonucleosides degradation